AGORA 1.03 Eubacterium cellulosolvens 6: Exchange/demand reaction
Organism: Eubacterium cellulosolvens 6
133 reactions and 107 genes.

reaction | equation | compartment | EC | gene rule | PMID
Demand for ATP, Cytosolic | ATP + Water => ADP + proton + hydrogenphosphate | cytosol | - | - | -
DNA replication | => DNA replication | cytosol | - | (g.2673.peg.903 or g.2673.peg.786) and (g.2673.peg.1583 or g.2673.peg.2574) and g.2673.peg.465 and g.2673.peg.2733 and g.2673.peg.1634 and unknown gene and (g.2673.peg.114 or g.2673.peg.1934) and g.2673.peg.1313 and g.2673.peg.2180 and g.2673.peg.1851 and g.2673.peg.68 and g.2673.peg.1790 and g.2673.peg.2039 and unknown gene and g.2673.peg.821 and (g.2673.peg.2688 or g.2673.peg.1946) and unknown gene and g.2673.peg.800 and g.2673.peg.172 and unknown gene and g.2673.peg.805 and g.2673.peg.2783 and g.2673.peg.256 | -
Protein biosynthesis | => Protein biosynthesis | cytosol | - | g.2673.peg.92 and g.2673.peg.374 and g.2673.peg.1188 and g.2673.peg.936 and g.2673.peg.335 and g.2673.peg.2696 and unknown gene and (g.2673.peg.2281 or g.2673.peg.2231) and g.2673.peg.2365 and g.2673.peg.1386 and g.2673.peg.568 and g.2673.peg.802 and g.2673.peg.346 and g.2673.peg.413 and g.2673.peg.1051 and g.2673.peg.492 and g.2673.peg.1018 and g.2673.peg.593 and g.2673.peg.88 and g.2673.peg.506 and g.2673.peg.2722 and unknown gene and g.2673.peg.958 and g.2673.peg.721 and g.2673.peg.323 and g.2673.peg.1276 and unknown gene and g.2673.peg.644 and g.2673.peg.627 and g.2673.peg.722 and g.2673.peg.2786 and g.2673.peg.384 and g.2673.peg.938 and g.2673.peg.183 and g.2673.peg.22 and g.2673.peg.2491 and g.2673.peg.690 and g.2673.peg.2057 and g.2673.peg.2277 and g.2673.peg.243 and g.2673.peg.646 and g.2673.peg.1907 and g.2673.peg.145 and g.2673.peg.1570 and g.2673.peg.1074 and g.2673.peg.2703 and g.2673.peg.2015 and g.2673.peg.2711 and g.2673.peg.899 and g.2673.peg.676 and g.2673.peg.1459 and unknown gene and g.2673.peg.2241 and g.2673.peg.1881 and g.2673.peg.2435 and g.2673.peg.1073 and g.2673.peg.1598 and g.2673.peg.82 and g.2673.peg.288 and g.2673.peg.2062 and g.2673.peg.793 and g.2673.peg.2537 and unknown genes and g.2673.peg.2176 and g.2673.peg.535 and g.2673.peg.612 and g.2673.peg.1009 and g.2673.peg.639 and g.2673.peg.790 and g.2673.peg.407 and g.2673.peg.945 and g.2673.peg.1791 and g.2673.peg.428 and unknown gene and g.2673.peg.271 and g.2673.peg.1613 | -
RNA transcription | => RNA transcription | cytosol | - | g.2673.peg.765 and (g.2673.peg.1380 or g.2673.peg.1444) and unknown gene and g.2673.peg.2210 and g.2673.peg.343 and g.2673.peg.20 and (g.2673.peg.2040 or g.2673.peg.308) and g.2673.peg.2139 and g.2673.peg.2594 and unknown gene and g.2673.peg.2777 and g.2673.peg.1895 and g.2673.peg.2790 | -
Boundary reactions, cytosol, leaves the system: 5-Methylthio-D-ribose; L-homocysteine.
Boundary reactions, cytosol, both ways: 4,5-dihydroxy-2,3-pentanedione; Produced biomass; Peptidoglycan polymer (n-1 subunits).
Boundary reactions, extracellular space, both ways: 1,2-Diacyl-sn-glycerol (dioctadecanoyl, n-C18:0); meso-2,6-Diaminoheptanedioate; 2-Demethylmenaquinone 8; 2-Oxobutanoate; 3-methyl-2-oxopentanoate; chenodeoxycholate; L-cysteate(1-); acetate; acetaldehyde; N-acetyl-D-glucosamine; Adenine; Adenosylcobalamin; L-alanine; AMP; L-arabinose; Arbutin; L-argininium(1+); arsenite; arsenate; L-aspartate(1-); Biotin; butyrate; butanesulfonate; calcium(2+); Cob(I)alamin; Cob(II)alamin; Cadmium; Cellulose, chain length 500 glc_D assumed, DOI: 10.1002/anie.200460587; L-cysteinylglycine; Cholate; chorismate; Citrate; Chloride; carbon dioxide; Co2+; chromate; cytosine; Cu2+; Cytidine; 2-deoxyadenosine; Deoxycytidine; glycochenodeoxycholate; Deoxyguanosine; ethanesulfonate; Fe2+; Fe3+; Folate; Formate; D-Fructose; D-Galactose; galactitol; D-Glucosamine; glycolaldehyde; glycocholate; D-glucose; L-glutamine; Glycine; Glycerol; Reduced glutathione; Guanine; proton; Water; Hydrogen sulfide; hexanesulfonate; Hg2+; Hypoxanthine; L-isoleucine; Inosine; Isethionic acid; potassium; (R)-lactate; (S)-lactate; L-leucine; L-lysinium(1+); Maltose; D-Mannose; D-Methionine; L-methionine; L-methionine-R-sulfoxide; L-Methionine Sulfoxide; magnesium; Mn2+; D-Mannitol; 3-(n-Morpholino)Propanesulfonic Acid; Menaquinone 8; methanesulfonate; Sodium; Nicotinate; Ammonium; O2; Ornithine; Lead; L-phenylalanine; Protoheme; hydrogenphosphate; propionate; L-proline; Putrescine; Pyridoxamine; Pyridoxal; Pyridoxine; Ubiquinone-8; Riboflavin; Salicin; D-glucitol; L-serine; Siroheme; sulfate; Spermidine; Succinate; Sucrose; sulfoacetate; Taurine; taurocholate; taurochenodeoxycholate; Thiamin; L-threonine; Thymidine; Trehalose; thiosulfate(2-); uracil; Uridine; L-valine; Zinc.